Pathway: Sulfur cycle - Gluconobacter oxydans H24
KEGG pathway goh01320
Organism: Gluconobacter oxydans H24 (Prokaryotes > Bacteria > Alphaproteobacteria > Gluconobacter)
Genes are placed on KEGG's reference pathway by orthology. The organism may not use every step.
Class: Pathway map

Assimilatory sulfate reduction, sulfate => H2S (module M00176, complete in this genome)
(1) Sulfate => Adenylyl sulfate. ATP + Sulfate <=> Diphosphate + Adenylyl sulfate (R00529, EC 2.7.7.4). Catalysed by bifunctional enzyme CysN/CysC: B932_1238; sulfate adenylyltransferase subunit 2: B932_1237.
(2) Adenylyl sulfate => 3'-Phosphoadenylyl sulfate. ATP + Adenylyl sulfate <=> ADP + 3'-Phosphoadenylyl sulfate (R00509, EC 2.7.1.25). Catalysed by bifunctional enzyme CysN/CysC: B932_1238.
(3) 3'-Phosphoadenylyl sulfate => Sulfite. Thioredoxin + 3'-Phosphoadenylyl sulfate <=> Thioredoxin disulfide + Sulfite + Adenosine 3',5'-bisphosphate (R02021, EC 1.8.4.8). Catalysed by phosphoadenosine phosphosulfate reductase: B932_1236.
(4) Sulfite => Hydrogen sulfide. Hydrogen sulfide + 3 NADP+ + 3 H2O <=> Sulfite + 3 NADPH + 3 H+ (R00858, EC 1.8.1.2). Catalysed by sulfite reductase (NADPH) flavoprotein alpha-component: B932_2991; sulfite reductase (NADPH) hemoprotein beta-component: B932_0938.

Further reactions
* Hydrogen sulfide => L-Cysteine. O-Acetyl-L-serine + Hydrogen sulfide <=> L-Cysteine + Acetate (R00897, EC 2.5.1.47). Catalysed by cysteine synthase: B932_0435, B932_0756.

Modules complete in this genome
* Cysteine biosynthesis, serine => cysteine (M00021)
* Assimilatory sulfate reduction, sulfate => H2S (M00176)
